Thiamine metabolism in Lacticaseibacillus casei
Subsystem of Lactobacillus casei strain Lbs2 (Tjmoutinho/Lactobacillus), a genome-scale metabolic model of Lacticaseibacillus casei. It holds 7 reactions and 8 genes.
The model file names no subsystems; reactions are grouped by the subsystem or pathway that their identifiers have in BiGG, VMH, KEGG or MetaCyc, so a group may be only a fragment of its pathway.

- ATP + Thiamin <-> AMP + TPP + H+ in the cytosol. ATP:thiamine diphosphotransferase (EC 2.7.6.2), encoded by 1582__SBML_DOT!SBML_DOT__peg_._2812.
- ATP + H+ + Thiamine phosphate <-> ADP + TPP in the cytosol. ATP:thiamin-phosphate phosphotransferase (EC 2.7.4.16), encoded by 1582__SBML_DOT!SBML_DOT__peg_._634.
- H2O + Thiamin -> H+ + Toxopyrimidine + 4-Methyl-5--2-hydroxyethyl-thiazole in the cytosol. Thiamin hydrolase (EC 3.5.99.2), encoded by 1582__SBML_DOT!SBML_DOT__peg_._3399 or 1582__SBML_DOT!SBML_DOT__peg_._3484.
- ATP + Toxopyrimidine <-> ADP + H+ + 4-Amino-5-phosphomethyl-2-methylpyrimidine in the cytosol. ATP:4-amino-5-hydroxymethyl-2-methylpyrimidine 5-phosphotransferase (EC 2.7.1.49), encoded by 1582__SBML_DOT!SBML_DOT__peg_._1510 or 1582__SBML_DOT!SBML_DOT__peg_._3403.
- ATP + H+ + 4-Amino-5-phosphomethyl-2-methylpyrimidine <-> ADP + 4-Amino-2-methyl-5-diphosphomethylpyrimidine in the cytosol. ATP:4-amino-2-methyl-5-phosphomethylpyrimidine phosphotransferase (EC 2.7.4.7), encoded by 1582__SBML_DOT!SBML_DOT__peg_._1510 or 1582__SBML_DOT!SBML_DOT__peg_._3403.
- 4-Methyl-5--2-phosphoethyl-thiazole + 4-Amino-2-methyl-5-diphosphomethylpyrimidine <-> PPi + Thiamine phosphate in the cytosol. 2-methyl-4-amino-5-hydroxymethylpyrimidine-diphosphate:4-methyl-5-(2-phosphoethyl)-thiazole 2-methyl-4-aminopyridine-5-methenyltransferase (EC 2.5.1.3), encoded by 1582__SBML_DOT!SBML_DOT__peg_._3402.
- ATP + 4-Methyl-5--2-hydroxyethyl-thiazole <-> ADP + H+ + 4-Methyl-5--2-phosphoethyl-thiazole in the cytosol. ATP:4-methyl-5-(2-hydroxyethyl)-thiazole 2-phosphotransferase (EC 2.7.1.50), encoded by 1582__SBML_DOT!SBML_DOT__peg_._3401.

Genes: 1582__SBML_DOT!SBML_DOT__peg_._3402, 1582__SBML_DOT!SBML_DOT__peg_._1510, 1582__SBML_DOT!SBML_DOT__peg_._3403, 1582__SBML_DOT!SBML_DOT__peg_._2812, 1582__SBML_DOT!SBML_DOT__peg_._3399, 1582__SBML_DOT!SBML_DOT__peg_._3484, 1582__SBML_DOT!SBML_DOT__peg_._3401, 1582__SBML_DOT!SBML_DOT__peg_._634